Clostridium_paraputrificum (ChildrenGutMicrobialGEMs): Reactions with no subsystem (part 1 of 3)
Organism: Clostridium paraputrificum
520 reactions.

- H2O + 2-Acyl-sn-glycero-3-phosphoglycerol octadec-11-enoyl <=> H+ + octadecenoate + Glycerophosphoglycerol in the cytosol. Lysophospholipase L2 (2-acylglycerophosphoglycerol, n-C18:1) (EC 3.1.1.5), no gene assigned.
- H2O + 1-Acyl-sn-glycero-3-phosphoglycerol hexadec-9-enoyl <=> H+ + Glycerophosphoglycerol + hexadecenoate in the cytosol. Lysophospholipase L1 (2-acylglycerophosphoglycerol, n-C16:1) (periplasm) (EC 3.1.1.5), no gene assigned.
- H2O + 1-Acyl-sn-glycero-3-phosphoglycerol octadec-11-enoyl <=> H+ + octadecenoate + Glycerophosphoglycerol in the cytosol. Lysophospholipase L1 (2-acylglycerophosphoglycerol, n-C18:1) (periplasm) (EC 3.1.1.5), no gene assigned.
- H2O + 1-Acyl-sn-glycero-3-phosphoglycerol tetradec-7-enoyl <=> H+ + Glycerophosphoglycerol + tetradecenoate in the cytosol. Lysophospholipase L1 (2-acylglycerophosphoglycerol, n-C14:1) (periplasm) (EC 3.1.1.5), no gene assigned.
- H2O + 1-Acyl-sn-glycero-3-phosphoglycerol octadecanoyl <=> H+ + Glycerophosphoglycerol + ocdca in the cytosol. Lysophospholipase L1 (2-acylglycerophosphoglycerol, n-C18:0) (periplasm) (EC 3.1.1.5), no gene assigned.
- H2O + 2-octadecanoyl-sn-glycerol 3-phosphate <=> H+ + Glycerol-3-phosphate + ocdca in the cytosol. Lysophospholipase L2 (2-acylglycerophosphotidate, n-C18:0) (EC 3.1.1.5), no gene assigned.
- H2O + 1-hexadec-9-enoyl-sn-glycerol 3-phosphate <=> H+ + hexadecenoate + Glycerol-3-phosphate in the cytosol. Lysophospholipase L1 (2-acylglycerophosphotidate, n-C16:1) (periplasm) (EC 3.1.1.5), no gene assigned.
- H2O + 2-octadec-11-enoyl-sn-glycerol 3-phosphate <=> H+ + octadecenoate + Glycerol-3-phosphate in the cytosol. Lysophospholipase L2 (2-acylglycerophosphotidate, n-C18:1) (EC 3.1.1.5), no gene assigned.
- Glycerol-3-phosphate + CDP-1,2-diisoheptadecanoylglycerol <=> CMP + Diisoheptadecanoylphosphatidylglycerophosphate in the cytosol. isoheptadecanoyl-CDPdiacylglycerol:sn-glycerol-3-phosphate 3-phosphatidyltransferase (EC 2.7.8.5), no gene assigned.
- H2O + Diisoheptadecanoylphosphatidylglycerophosphate => H+ + Phosphate + Diisoheptadecanoylphosphatidylglycerol in the cytosol. isoheptadecanoyl-Phosphatidylglycerophosphate phosphohydrolase (EC 3.1.3.27), no gene assigned.
- 2 Diisoheptadecanoylphosphatidylglycerol <=> Glycerol + Isoheptadecanoylcardiolipin (B. subtilis) in the cytosol. isoheptadecanoyl-cardiolipin synthase, no gene assigned.
- 2 Diisopentadecanoylphosphatidylglycerol <=> Isopentadecanoylcardiolipin (B. subtilis) + Glycerol in the cytosol. isopentadecanoyl-cardiolipin synthase, no gene assigned.
- 2 Phosphatidylglycerol dihexadecanoyl <=> Glycerol + Palmitoylcardiolipin (B. subtilis) in the cytosol. palmitoyl-cardiolipin synthase, no gene assigned.
- 2 Dianteisoheptadecanoylphosphatidylglycerol <=> Glycerol + Anteisoheptadecanoylcardiolipin (B. subtilis) in the cytosol. anteisoheptadecanoyl-cardiolipin synthase, no gene assigned.
- 2 Dianteisopentadecanoylphosphatidylglycerol <=> Glycerol + Anteisopentadecanoylcardiolipin (B. subtilis) in the cytosol. anteisopentadecanoyl-cardiolipin synthase, no gene assigned.
- 2 Phosphatidylglycerol ditetradecanoyl <=> Glycerol + Myristoylcardiolipin (B. subtilis) in the cytosol. myristoyl-cardiolipin synthase, no gene assigned.
- 2 Diisohexadecanoylphosphatidylglycerol <=> Glycerol + Isohexadecanoylcardiolipin (B. subtilis) in the cytosol. isohexadecanoyl-cardiolipin synthase, no gene assigned.
- 2 Diisotetradecanoylphosphatidylglycerol <=> Glycerol + Isotetradecanoylcardiolipin (B. subtilis) in the cytosol. isotetradecanoyl-cardiolipin synthase, no gene assigned.
- 2 Phosphatidylglycerol dioctadecanoyl <=> Glycerol + Stearoylcardiolipin (B. subtilis) in the cytosol. stearoyl-cardiolipin synthase, no gene assigned.
- 41.2914 ATP + 0.00796567 dCTP + 0.00793966 CoA + 0.193398 L-Arginine + 37.16 H2O + 0.00793966 NAD + 0.113498 L-Methionine + 0.267561 L-Alanine + 0.186842 L-Threonine + 0.00793966 NADP + 0.307716 L-Valine + 0.409331 Glycine + 0.00793966 Mg + 0.00793966 Menaquinone 8 + 0.0424026 GTP + 0.00793966 ACP + 0.261005 L-Glutamate + 0.00796567 dGTP + 0.323695 L-Lysine + 0.148326 L-Aspartate + 0.00858713 Dianteisoheptadecanoylphosphatidylglycerol + 0.216753 L-Serine + 0.00793966 Siroheme + 0.00793966 Fe2+ + 0.0261242 CTP + 0.161028 L-Proline + 0.00180606 Bactoprenyl diphosphate + 0.00180606 Peptidoglycan polymer (n subunits) + 0.056954 L-Cysteine + 0.00793966 Putrescine + 0.00793966 Spermidine + 0.261005 L-Glutamine + 0.0189134 dATP + 0.00793966 GSH + 0.0189134 TTP + 0.00793966 Mn2+ + 0.34746 L-Leucine + 0.11104 L-Tyrosine + 0.00793966 Tetrahydrofolate + 0.00793966 K+ + Protein biosynthesis + 0.00793966 5-Methyltetrahydrofolate + 0.00180606 Anteisoheptadecanoyllipoteichoic acid (n=24), linked, N-acetyl-D-glucosamine + 0.00180606 Anteisoheptadecanoyllipoteichoic acid (n=24), linked, unsubstituted + 0.0282247 UTP + 0.00793966 10-Formyltetrahydrofolate + DNA replication + 0.00793966 Co2+ + 0.148326 L-Asparagine + 0.00793966 S-Adenosyl-L-methionine + 0.00858713 Isoheptadecanoylcardiolipin (B. subtilis) + 0.00858713 Diisoheptadecanoylphosphatidylglycerol + 0.00793966 FAD + 0.00858713 Anteisoheptadecanoylcardiolipin (B. subtilis) + 0.0544956 L-Tryptophan + 0.00180606 Stearoyllipoteichoic acid (n=24), linked, unsubstituted + 0.00180606 Stearoyllipoteichoic acid (n=24), linked, N-acetyl-D-glucosamine + 0.00793966 Calomide + 0.00793966 TPP + 0.00793966 Riboflavin + RNA transcription + 0.270429 L-Isoleucine + 0.176189 L-Phenylalanine + 0.00858713 Dianteisoheptadecanoylphosphatidylethanolamine + 0.00793966 2-Demethylmenaquinone 8 + 0.00793966 Ubiquinone-8 + 0.0819482 L-Histidine + 0.00793966 Cl- + 0.00858713 Diisoheptadecanoylphosphatidylethanolamine + 0.00858713 phosphatidylethanolamine dioctadecanoyl + 0.00793966 Zn2+ + 0.00180606 Isoheptadecanoyllipoteichoic acid (n=24), linked, N-acetyl-D-glucosamine + 0.00180606 Isoheptadecanoyllipoteichoic acid (n=24), linked, unsubstituted + 0.00793966 Sulfate + 0.00793966 Cu2+ + 0.00858713 Stearoylcardiolipin (B. subtilis) + 0.00858713 Phosphatidylglycerol dioctadecanoyl + 0.00793966 fe3 + 0.00180606 Stearoyllipoteichoic acid (n=24), linked, glucose substituted + 0.00180606 Isoheptadecanoyllipoteichoic acid (n=24), linked, glucose substituted + 0.00180606 glycerol teichoic acid (n=45), linked, glucose substituted + 0.00180606 Isoheptadecanoyllipoteichoic acid (n=24), linked, D-alanine substituted + 0.00180606 Anteisoheptadecanoyllipoteichoic acid (n=24), linked, glucose substituted + 0.00180606 Anteisoheptadecanoyllipoteichoic acid (n=24), linked, D-alanine substituted + 0.00180606 Stearoyllipoteichoic acid (n=24), linked, D-alanine substituted + 0.00793966 Ca2+ + 0.00793966 Pyridoxal phosphate + 0.00180606 tcam + 0.00180606 glycerol teichoic acid (n=45), linked, D-ala substituted + 0.00180606 glycerol teichoic acid (n=45), linked, unsubstituted + 0.00793966 Heme => 41.257 H+ + 41.257 ADP + 41.2491 Phosphate + 0.184904 PPi + 0.00722423 Peptidoglycan polymer (n-1 subunits) + 0.00793966 Dimethylbenzimidazole + 0.00793966 apo-ACP + 0.00793966 Cobinamide + Biomass in the cytosol. GramPositiveBiomass auto biomass, no gene assigned.
- Peptidoglycan polymer (n-1 subunits) + Undecaprenyl-diphospho-N-acetylmuramoyl--N-acetylglucosamine-L-ala-D-glu-meso-2-6-diaminopimeloyl-D-ala-D-ala <=> Bactoprenyl diphosphate + Peptidoglycan polymer (n subunits) in the cytosol. Peptidoglycan subunit synthesis, no gene assigned.
- Peptidoglycan polymer (n-1 subunits) + Prenol-45n teichoic acid => Undecaprenylphosphate + glycerol teichoic acid (n=45), linked, unsubstituted in the cytosol. Teichoic acid (unsubstituted) export (EC 3.6.3.40), encoded by unknown gene.
- UDP-N-acetylglucosamine + Undecaprenylphosphate <=> UMP + Undecaprenyl diphospho N-acetyl-glucosamine in the cytosol. UDP-N-acetylglucosamine:undecaprenylphosphate N-acetylglucosamine -1-phosphate transferase (EC 2.7.8.33), no gene assigned.
- Undecaprenyl diphospho N-acetyl-glucosamine + UDP-N-acetyl-D-mannosamine <=> N-Acetyl-beta-D-mannosaminyl-1,4-N-acetyl-D- glucosaminyldiphosphoundecaprenol + UDP in the cytosol. UDP-N-acetyl-D-mannosamine:N-acetyl-beta-D- (EC 2.4.1.187), no gene assigned.
- N-Acetyl-beta-D-mannosaminyl-1,4-N-acetyl-D- glucosaminyldiphosphoundecaprenol + 45 CDPglycerol => 45 CMP + Prenol-45n teichoic acid in the cytosol. CDP-glycerol:poly(glycerophosphate) glycerophosphotransferase (EC 2.7.8.12), encoded by unknown gene.
- 45 UDP-glucose + Prenol-45n teichoic acid => 45 UDP + Prenol-45n teichoic acid-glucose substituted in the cytosol. Poly(glycerol-phosphate) alpha-glucosyltransferase (EC 2.4.1.52), encoded by unknown gene.
- Peptidoglycan polymer (n-1 subunits) + Prenol-45n teichoic acid-glucose substituted => Undecaprenylphosphate + glycerol teichoic acid (n=45), linked, glucose substituted in the cytosol. Teichoic acid (glucose substituted) export (EC 3.6.3.40), encoded by unknown gene.
- 45 ATP + 45 D-Alanine + Prenol-45n teichoic acid => 45 PPi + 45 AMP + Prenol-45n teichoic acid-alanine substituted in the cytosol. D-alanine-poly(phosphoribitol) ligase (EC 6.1.1.13), encoded by unknown gene.
- Peptidoglycan polymer (n-1 subunits) + Prenol-45n teichoic acid-alanine substituted => Undecaprenylphosphate + glycerol teichoic acid (n=45), linked, D-ala substituted in the cytosol. Teichoic acid (D-alanine substituted) export (EC 3.6.3.40), encoded by unknown gene.
- fa12coa + Glycerol-3-phosphate => 1-anteisoheptadecanoyl-sn-glycerol 3-phosphate + CoA in the cytosol. anteisoheptadecanoyl-glycerol-3-phosphate O-acyltransferase (EC 2.3.1.15), no gene assigned.
- 1-anteisoheptadecanoyl-sn-glycerol 3-phosphate + fa12coa => 1,2-dianteisoheptadecanoyl-sn-glycerol 3-phosphate + CoA in the cytosol. anteisoheptadecanoyl-1-acylglycerol-3-phosphate O-acyltransferase (EC 2.3.1.51), no gene assigned.
- 1,2-dianteisoheptadecanoyl-sn-glycerol 3-phosphate + CTP <=> PPi + CDP-1,2-dianteisoheptadecanoylglycerol in the cytosol. anteisoheptadecanoyl-phosphatidate cytidylyltransferase (EC 2.7.7.41), no gene assigned.
- L-Serine + CDP-1,2-dianteisoheptadecanoylglycerol => H+ + CMP + Dianteisoheptadecanoylphosphatidylserine in the cytosol. anteisoheptadecanoyl-CDPdiacylglycerol-serine O-phosphatidyltransferase (EC 2.7.8.8), no gene assigned.
- 2 H+ + Dianteisoheptadecanoylphosphatidylserine <=> CO2 + Dianteisoheptadecanoylphosphatidylethanolamine in the cytosol. anteisoheptadecanoyl-phosphatidylserine decarboxylase (EC 4.1.1.65), no gene assigned.
- Glycerol-3-phosphate + CDP-1,2-dianteisoheptadecanoylglycerol <=> CMP + Dianteisoheptadecanoylphosphatidylglycerophosphate in the cytosol. anteisoheptadecanoyl-CDPdiacylglycerol:sn-glycerol-3-phosphate 3-phosphatidyltransferase (EC 2.7.8.5), no gene assigned.
- H2O + Dianteisoheptadecanoylphosphatidylglycerophosphate => H+ + Phosphate + Dianteisoheptadecanoylphosphatidylglycerol in the cytosol. anteisoheptadecanoyl-Phosphatidylglycerophosphate phosphohydrolase (EC 3.1.3.27), no gene assigned.
- ATP + 1,2-Dianteisoheptadecanoyl-sn-glycerol <=> ADP + 1,2-dianteisoheptadecanoyl-sn-glycerol 3-phosphate in the cytosol. anteisoheptadecanoyl-Diacylglycerol kinase (EC 2.7.1.107), no gene assigned.
- Glycerol-3-phosphate + Myristoyl-CoA => CoA + 1-tetradecanoyl-sn-glycerol 3-phosphate in the cytosol. myristoyl-glycerol-3-phosphate O-acyltransferase (EC 2.3.1.15), no gene assigned.
- 1-tetradecanoyl-sn-glycerol 3-phosphate + Myristoyl-CoA => CoA + 1,2-ditetradecanoyl-sn-glycerol 3-phosphate in the cytosol. myristoyl-1-acylglycerol-3-phosphate O-acyltransferase (EC 2.3.1.51), no gene assigned.
- ATP + 1,2-Diacyl-sn-glycerol ditetradecanoyl <=> ADP + 1,2-ditetradecanoyl-sn-glycerol 3-phosphate in the cytosol. diacylglycerol kinase (n-C14:0) (EC 2.7.1.107), no gene assigned.
- CTP + 1,2-ditetradecanoyl-sn-glycerol 3-phosphate <=> PPi + CDP-1,2-ditetradecanoylglycerol in the cytosol. CDP-diacylglycerol synthetase (n-C14:0) (EC 2.7.7.41), no gene assigned.
- L-Serine + CDP-1,2-ditetradecanoylglycerol => H+ + CMP + phosphatidylserine ditetradecanoyl in the cytosol. Phosphatidylserine syntase (n-C14:0) (EC 2.7.8.8), no gene assigned.
- 2 H+ + phosphatidylserine ditetradecanoyl <=> CO2 + phosphatidylethanolamine ditetradecanoyl in the cytosol. Phosphatidylserine decarboxylase (n-C14:0) (EC 4.1.1.65), no gene assigned.
- Glycerol-3-phosphate + CDP-1,2-ditetradecanoylglycerol <=> CMP + Phosphatidylglycerophosphate ditetradecanoyl in the cytosol. Phosphatidylglycerol synthase (n-C14:0) (EC 2.7.8.5), no gene assigned.
- H2O + Phosphatidylglycerophosphate ditetradecanoyl => H+ + Phosphate + Phosphatidylglycerol ditetradecanoyl in the cytosol. phosphatidylglycerol phosphate phosphatase (n-C14:0) (EC 3.1.3.27), no gene assigned.
- H2O + 1-tetradecanoyl-sn-glycerol 3-phosphate <=> H+ + Glycerol-3-phosphate + Myristic acid in the cytosol. Lysophospholipase L1 (2-acylglycerophosphotidate, n-C14:0) (periplasm) (EC 3.1.1.5), no gene assigned.
- Glycerol-3-phosphate + Palmitoyl-ACP => ACP + 1-hexadecanoyl-sn-glycerol 3-phosphate in the cytosol. glycerol-3-phosphate acyltransferase (C16:0) (EC 2.3.1.15), no gene assigned.
- ACP + Isobutyryl-CoA <=> CoA + isobutyryl-ACP in the cytosol. 2-methylpropionyl-CoA:[acyl-carrier-protein] transferase (EC 2.3.1.0), no gene assigned.
- H+ + isobutyryl-ACP + Malonyl-acyl-carrierprotein- => ACP + CO2 + 4-methyl-3-oxo-pentanoyl-ACP in the cytosol. 2-methylpropionyl-ACP:malonyl-[acyl-carrier-protein] C-acyltransferase (decarboxylating) (EC 2.3.1.0), no gene assigned.
- CoA + hexadecanoyl-acp <=> ACP + Palmitoyl-CoA in the cytosol. hexadecanoyl-ACP:[acyl-carrier-protein] transferase (EC 2.3.1.2), no gene assigned.
- Palmitoyl-CoA + 1-hexadecanoyl-sn-glycerol 3-phosphate => CoA + 1,2-dihexadecanoyl-sn-glycerol 3-phosphate in the cytosol. palmitoyl-1-acylglycerol-3-phosphate O-acyltransferase (EC 2.3.1.51), no gene assigned.
- ATP + 1,2-Diacyl-sn-glycerol dihexadecanoyl <=> ADP + 1,2-dihexadecanoyl-sn-glycerol 3-phosphate in the cytosol. diacylglycerol kinase (n-C16:0) (EC 2.7.1.107), no gene assigned.
- 1,2-dihexadecanoyl-sn-glycerol 3-phosphate + CTP <=> PPi + CDP-1,2-dihexadecanoylglycerol in the cytosol. CDP-diacylglycerol synthetase (n-C16:0) (EC 2.7.7.41), no gene assigned.
- L-Serine + CDP-1,2-dihexadecanoylglycerol => H+ + CMP + phosphatidylserine dihexadecanoyl in the cytosol. Phosphatidylserine syntase (n-C16:0) (EC 2.7.8.8), no gene assigned.
- 2 H+ + phosphatidylserine dihexadecanoyl <=> CO2 + phosphatidylethanolamine dihexadecanoyl in the cytosol. Phosphatidylserine decarboxylase (n-C16:0) (EC 4.1.1.65), no gene assigned.
- Glycerol-3-phosphate + CDP-1,2-dihexadecanoylglycerol <=> CMP + Phosphatidylglycerophosphate dihexadecanoyl in the cytosol. Phosphatidylglycerol synthase (n-C16:0) (EC 2.7.8.5), no gene assigned.
- H2O + Phosphatidylglycerophosphate dihexadecanoyl => H+ + Phosphate + Phosphatidylglycerol dihexadecanoyl in the cytosol. phosphatidylglycerol phosphate phosphatase (n-C16:0) (EC 3.1.3.27), no gene assigned.
- Glycerol-3-phosphate + Palmitoyl-CoA => CoA + 1-hexadecanoyl-sn-glycerol 3-phosphate in the cytosol. palmitoyl-glycerol-3-phosphate O-acyltransferase (EC 2.3.1.15), no gene assigned.
- H2O + 1-hexadecanoyl-sn-glycerol 3-phosphate <=> H+ + Glycerol-3-phosphate + Palmitate in the cytosol. Lysophospholipase L1 (2-acylglycerophosphotidate, n-C16:0) (periplasm) (EC 3.1.1.5), no gene assigned.
- Glycerol-3-phosphate + fa4coa => CoA + 1-anteisopentadecanoyl-sn-glycerol 3-phosphate in the cytosol. anteisopentadecanoyl-glycerol-3-phosphate O-acyltransferase (EC 2.3.1.15), no gene assigned.
- fa4coa + 1-anteisopentadecanoyl-sn-glycerol 3-phosphate => CoA + 1,2-dianteisopentadecanoyl-sn-glycerol 3-phosphate in the cytosol. anteisopentadecanoyl-1-acylglycerol-3-phosphate O-acyltransferase (EC 2.3.1.51), no gene assigned.
- ATP + 1,2-Dianteisopentadecanoyl-sn-glycerol <=> ADP + 1,2-dianteisopentadecanoyl-sn-glycerol 3-phosphate in the cytosol. anteisopentadecanoyl-Diacylglycerol kinase (EC 2.7.1.107), no gene assigned.
- CTP + 1,2-dianteisopentadecanoyl-sn-glycerol 3-phosphate <=> CDP-1,2-dianteisopentadecanoylglycerol + PPi in the cytosol. anteisopentadecanoyl-phosphatidate cytidylyltransferase (EC 2.7.7.41), no gene assigned.
- L-Serine + CDP-1,2-dianteisopentadecanoylglycerol => H+ + CMP + Dianteisopentadecanoylphosphatidylserine in the cytosol. anteisopentadecanoyl-CDPdiacylglycerol-serine O-phosphatidyltransferase (EC 2.7.8.8), no gene assigned.
- 2 H+ + Dianteisopentadecanoylphosphatidylserine <=> CO2 + Dianteisopentadecanoylphosphatidylethanolamine in the cytosol. anteisopentadecanoyl-phosphatidylserine decarboxylase (EC 4.1.1.65), no gene assigned.
- Glycerol-3-phosphate + CDP-1,2-dianteisopentadecanoylglycerol <=> CMP + Dianteisopentadecanoylphosphatidylglycerophosphate in the cytosol. anteisopentadecanoyl-CDPdiacylglycerol:sn-glycerol-3-phosphate 3-phosphatidyltransferase (EC 2.7.8.5), no gene assigned.
- H2O + Dianteisopentadecanoylphosphatidylglycerophosphate => H+ + Phosphate + Dianteisopentadecanoylphosphatidylglycerol in the cytosol. anteisopentadecanoyl-Phosphatidylglycerophosphate phosphohydrolase (EC 3.1.3.27), no gene assigned.
- Glycerol-3-phosphate + Octadecanoyl-ACP => ACP + 1-octadecanoyl-sn-glycerol 3-phosphate in the cytosol. glycerol-3-phosphate acyltransferase (C18:0) (EC 2.3.1.15), no gene assigned.
- CoA + 13-methyl-tetra-decanoyl-ACP <=> ACP + fa3coa in the cytosol. 13-methyl-tetra-decanoyl-ACP:[acyl-carrier-protein] transferase (EC 2.3.1.0), no gene assigned.
- fa3coa + 1-isopentadecanoyl-sn-glycerol 3-phosphate => CoA + 1,2-diisopentadecanoyl-sn-glycerol 3-phosphate in the cytosol. isopentadecanoyl-1-acylglycerol-3-phosphate O-acyltransferase (EC 2.3.1.51), no gene assigned.
- ATP + 1,2-Diisopentadecanoyl-sn-glycerol <=> ADP + 1,2-diisopentadecanoyl-sn-glycerol 3-phosphate in the cytosol. isopentadecanoyl-Diacylglycerol kinase (EC 2.7.1.107), no gene assigned.
- CTP + 1,2-diisopentadecanoyl-sn-glycerol 3-phosphate <=> PPi + CDP-1,2-diisopentadecanoylglycerol in the cytosol. isopentadecanoyl-phosphatidate cytidylyltransferase (EC 2.7.7.41), no gene assigned.
- L-Serine + CDP-1,2-diisopentadecanoylglycerol => H+ + CMP + Diisopentadecanoylphosphatidylserine in the cytosol. isopentadecanoyl-CDPdiacylglycerol-serine O-phosphatidyltransferase (EC 2.7.8.8), no gene assigned.
- 2 H+ + Diisopentadecanoylphosphatidylserine <=> CO2 + Diisopentadecanoylphosphatidylethanolamine in the cytosol. isopentadecanoyl-phosphatidylserine decarboxylase (EC 4.1.1.65), no gene assigned.
- Glycerol-3-phosphate + CDP-1,2-diisopentadecanoylglycerol <=> CMP + Diisopentadecanoylphosphatidylglycerophosphate in the cytosol. isopentadecanoyl-CDPdiacylglycerol:sn-glycerol-3-phosphate 3-phosphatidyltransferase (EC 2.7.8.5), no gene assigned.
- H2O + Diisopentadecanoylphosphatidylglycerophosphate => H+ + Phosphate + Diisopentadecanoylphosphatidylglycerol in the cytosol. isopentadecanoyl-Phosphatidylglycerophosphate phosphohydrolase (EC 3.1.3.27), no gene assigned.
- Glycerol-3-phosphate + fa3coa => CoA + 1-isopentadecanoyl-sn-glycerol 3-phosphate in the cytosol. isopentadecanoyl-glycerol-3-phosphate O-acyltransferase (EC 2.3.1.15), no gene assigned.
- CoA + 14-methyl-hexa-decanoyl-ACP <=> fa12coa + ACP in the cytosol. 14-methyl-hexa-decanoyl-ACP:[acyl-carrier-protein] transferase (EC 2.3.1.0), no gene assigned.
- CoA + Octodecanoyl-ACP <=> ACP + strcoa in the cytosol. stearyl-ACP:[acyl-carrier-protein] transferase (EC 2.3.1.3), no gene assigned.
- Glycerol-3-phosphate + strcoa => CoA + 1-octadecanoyl-sn-glycerol 3-phosphate in the cytosol. stearoyl-glycerol-3-phosphate O-acyltransferase (EC 2.3.1.15), no gene assigned.
- H2O + 1-octadecanoyl-sn-glycerol 3-phosphate <=> H+ + Glycerol-3-phosphate + ocdca in the cytosol. Lysophospholipase L1 (2-acylglycerophosphotidate, n-C18:0) (periplasm) (EC 3.1.1.5), no gene assigned.
- Glycerol-3-phosphate + CDP-1,2-dioctadec-11-enoylglycerol <=> CMP + Phosphatidylglycerophosphate dioctadec-11-enoyl in the cytosol. Phosphatidylglycerol synthase (n-C18:1) (EC 2.7.8.5), no gene assigned.
- H2O + Phosphatidylglycerophosphate dioctadec-11-enoyl => H+ + Phosphate + Phosphatidylglycerol dioctadec-11-enoyl in the cytosol. phosphatidylglycerol phosphate phosphatase (n-C18:1) (EC 3.1.3.27), no gene assigned.
- H2O + 2-dodecanoyl-sn-glycerol 3-phosphate <=> H+ + Glycerol-3-phosphate + ddca in the cytosol. Lysophospholipase L2 (2-acylglycerophosphotidate, n-C12:0) (EC 3.1.1.5), no gene assigned.
- H2O + 2-hexadec-9-enoyl-sn-glycerol 3-phosphate <=> H+ + hexadecenoate + Glycerol-3-phosphate in the cytosol. Lysophospholipase L2 (2-acylglycerophosphotidate, n-C16:1) (EC 3.1.1.5), no gene assigned.
- Glycerol-3-phosphate + fa11coa => CoA + 1-isoheptadecanoyl-sn-glycerol 3-phosphate in the cytosol. isoheptadecanoyl-glycerol-3-phosphate O-acyltransferase (EC 2.3.1.15), no gene assigned.
- fa11coa + 1-isoheptadecanoyl-sn-glycerol 3-phosphate => CoA + 1,2-diisoheptadecanoyl-sn-glycerol 3-phosphate in the cytosol. isoheptadecanoyl-1-acylglycerol-3-phosphate O-acyltransferase (EC 2.3.1.51), no gene assigned.
- ATP + 1,2-Diisoheptadecanoyl-sn-glycerol <=> ADP + 1,2-diisoheptadecanoyl-sn-glycerol 3-phosphate in the cytosol. isoheptadecanoyl-Diacylglycerol kinase (EC 2.7.1.107), no gene assigned.
- CTP + 1,2-diisoheptadecanoyl-sn-glycerol 3-phosphate <=> PPi + CDP-1,2-diisoheptadecanoylglycerol in the cytosol. isoheptadecanoyl-phosphatidate cytidylyltransferase (EC 2.7.7.41), no gene assigned.
- L-Serine + CDP-1,2-diisoheptadecanoylglycerol => H+ + CMP + Diisoheptadecanoylphosphatidylserine in the cytosol. isoheptadecanoyl-CDPdiacylglycerol-serine O-phosphatidyltransferase (EC 2.7.8.8), no gene assigned.
- 2 H+ + Diisoheptadecanoylphosphatidylserine <=> CO2 + Diisoheptadecanoylphosphatidylethanolamine in the cytosol. isoheptadecanoyl-phosphatidylserine decarboxylase (EC 4.1.1.65), no gene assigned.
- H2O + 1-octadec-11-enoyl-sn-glycerol 3-phosphate <=> H+ + octadecenoate + Glycerol-3-phosphate in the cytosol. Lysophospholipase L1 (2-acylglycerophosphotidate, n-C18:1) (periplasm) (EC 3.1.1.5), no gene assigned.
- Glycerol-3-phosphate + CDP-1,2-ditetradec-7-enoylglycerol <=> CMP + Phosphatidylglycerophosphate ditetradec-7-enoyl in the cytosol. Phosphatidylglycerol synthase (n-C14:1) (EC 2.7.8.5), no gene assigned.
- H2O + Phosphatidylglycerophosphate ditetradec-7-enoyl => H+ + Phosphate + Phosphatidylglycerol ditetradec-7-enoyl in the cytosol. phosphatidylglycerol phosphate phosphatase (n-C14:1) (EC 3.1.3.27), no gene assigned.
- Glycerol-3-phosphate + Octadecenoyl-ACP => ACP + 1-octadec-11-enoyl-sn-glycerol 3-phosphate in the cytosol. glycerol-3-phosphate acyltransferase (C18:1) (EC 2.3.1.15), no gene assigned.
- ACP + Isovaleryl-CoA <=> CoA + isovaleryl-ACP in the cytosol. 3-methylbutanoyl-CoA:[acyl-carrier-protein] transferase (EC 2.3.1.0), no gene assigned.
- H+ + Malonyl-acyl-carrierprotein- + isovaleryl-ACP => ACP + CO2 + 5-methyl-3-oxo-hexanoyl-ACP in the cytosol. 3-methylbutanoyl-ACP:malonyl-[acyl-carrier-protein] C-acyltransferase (decarboxylating) (EC 2.3.1.0), no gene assigned.
- CoA + 14-methyl-pentadecanoyl-ACP <=> ACP + fa6coa in the cytosol. 14-methyl-pentadecanoyl-ACP:[acyl-carrier-protein] transferase (EC 2.3.1.0), no gene assigned.
- 1-isohexadecanoyl-sn-glycerol 3-phosphate + fa6coa => CoA + 1,2-diisohexadecanoyl-sn-glycerol 3-phosphate in the cytosol. isohexadecanoyl-1-acylglycerol-3-phosphate O-acyltransferase (EC 2.3.1.51), no gene assigned.
- 1,2-diisohexadecanoyl-sn-glycerol 3-phosphate + CTP <=> CDP-1,2-diisohexadecanoylglycerol + PPi in the cytosol. isohexadecanoyl-phosphatidate cytidylyltransferase (EC 2.7.7.41), no gene assigned.
- Glycerol-3-phosphate + CDP-1,2-diisohexadecanoylglycerol <=> CMP + Diisohexadecanoylphosphatidylglycerophosphate in the cytosol. isohexadecanoyl-CDPdiacylglycerol:sn-glycerol-3-phosphate 3-phosphatidyltransferase (EC 2.7.8.5), no gene assigned.
- H2O + Diisohexadecanoylphosphatidylglycerophosphate => H+ + Phosphate + Diisohexadecanoylphosphatidylglycerol in the cytosol. isohexadecanoyl-Phosphatidylglycerophosphate phosphohydrolase (EC 3.1.3.27), no gene assigned.
- L-Serine + CDP-1,2-diisohexadecanoylglycerol => H+ + CMP + Diisohexadecanoylphosphatidylserine in the cytosol. isohexadecanoyl-CDPdiacylglycerol-serine O-phosphatidyltransferase (EC 2.7.8.8), no gene assigned.
- 2 H+ + Diisohexadecanoylphosphatidylserine <=> CO2 + Diisohexadecanoylphosphatidylethanolamine in the cytosol. isohexadecanoyl-phosphatidylserine decarboxylase (EC 4.1.1.65), no gene assigned.
- ATP + 1,2-Diisohexadecanoyl-sn-glycerol <=> ADP + 1,2-diisohexadecanoyl-sn-glycerol 3-phosphate in the cytosol. isohexadecanoyl-Diacylglycerol kinase (EC 2.7.1.107), no gene assigned.
- Glycerol-3-phosphate + fa6coa => CoA + 1-isohexadecanoyl-sn-glycerol 3-phosphate in the cytosol. isohexadecanoyl-glycerol-3-phosphate O-acyltransferase (EC 2.3.1.15), no gene assigned.
- CoA + 12-methyl-tridecanoyl-ACP <=> ACP + fa1coa in the cytosol. 12-methyl-tridecanoyl-ACP:[acyl-carrier-protein] transferase (EC 2.3.1.0), no gene assigned.
- Glycerol-3-phosphate + fa1coa => CoA + 1-isotetradecanoyl-sn-glycerol 3-phosphate in the cytosol. isotetradecanoyl-glycerol-3-phosphate O-acyltransferase (EC 2.3.1.15), no gene assigned.
- fa1coa + 1-isotetradecanoyl-sn-glycerol 3-phosphate => CoA + 1,2-diisotetradecanoyl-sn-glycerol 3-phosphate in the cytosol. isotetradecanoyl-1-acylglycerol-3-phosphate O-acyltransferase (EC 2.3.1.51), no gene assigned.
- ATP + 1,2-Diisotetradecanoyl-sn-glycerol <=> ADP + 1,2-diisotetradecanoyl-sn-glycerol 3-phosphate in the cytosol. isotetradecanoyl-Diacylglycerol kinase (EC 2.7.1.107), no gene assigned.
- CTP + 1,2-diisotetradecanoyl-sn-glycerol 3-phosphate <=> PPi + CDP-1,2-diisotetradecanoylglycerol in the cytosol. isotetradecanoyl-phosphatidate cytidylyltransferase (EC 2.7.7.41), no gene assigned.
- Glycerol-3-phosphate + CDP-1,2-diisotetradecanoylglycerol <=> CMP + Diisotetradecanoylphosphatidylglycerophosphate in the cytosol. isotetradecanoyl-CDPdiacylglycerol:sn-glycerol-3-phosphate 3-phosphatidyltransferase (EC 2.7.8.5), no gene assigned.
- H2O + Diisotetradecanoylphosphatidylglycerophosphate => H+ + Phosphate + Diisotetradecanoylphosphatidylglycerol in the cytosol. isotetradecanoyl-Phosphatidylglycerophosphate phosphohydrolase (EC 3.1.3.27), no gene assigned.
- L-Serine + CDP-1,2-diisotetradecanoylglycerol => H+ + CMP + Diisotetradecanoylphosphatidylserine in the cytosol. isotetradecanoyl-CDPdiacylglycerol-serine O-phosphatidyltransferase (EC 2.7.8.8), no gene assigned.
- 2 H+ + Diisotetradecanoylphosphatidylserine <=> CO2 + Diisotetradecanoylphosphatidylethanolamine in the cytosol. isotetradecanoyl-phosphatidylserine decarboxylase (EC 4.1.1.65), no gene assigned.
- CoA + 12-methyl-tetra-decanoyl-ACP <=> ACP + fa4coa in the cytosol. 12-methyl-tetra-decanoyl-ACP:[acyl-carrier-protein] transferase (EC 2.3.1.0), no gene assigned.
- ACP + 2-Methylbutyryl-CoA <=> CoA + 2-methylbutyryl-ACP in the cytosol. 2-methylbutanoyl-CoA:[acyl-carrier-protein] transferase (EC 2.3.1.0), no gene assigned.
- H+ + Malonyl-acyl-carrierprotein- + 2-methylbutyryl-ACP => ACP + CO2 + 4-methyl-3-oxo-hexanoyl-ACP in the cytosol. 4-methyl-3-oxo-hexanoyl-ACP:malonyl-[acyl-carrier-protein] C-acyltransferase (decarboxylating) (EC 2.3.1.0), no gene assigned.
- CoA + Myristoyl-ACP <=> ACP + Myristoyl-CoA in the cytosol. tetradecanoyl-ACP:[acyl-carrier-protein] transferase (EC 2.3.1.1), no gene assigned.
- CoA + 15-methyl-hexa-decanoyl-ACP <=> ACP + fa11coa in the cytosol. 15-methyl-hexa-decanoyl-ACP:[acyl-carrier-protein] transferase (EC 2.3.1.0), no gene assigned.
- H+ + NADPH + 4-methyl-3-oxo-hexanoyl-ACP <=> NADP + 4-methyl-3-hydroxy-hexanoyl-ACP in the cytosol. 4-methyl-3-oxo-hexanoyl-ACP:NADP+ oxidoreductase (EC 1.1.1.0), no gene assigned.
- 4-methyl-3-hydroxy-hexanoyl-ACP <=> H2O + 4-methyl-trans-hex-2-enoyl-ACP in the cytosol. 4-methyl-3-hydroxy-hexanoyl-ACP hydro-lyase (EC 4.2.1.0), no gene assigned.
- H+ + NADH + 4-methyl-trans-hex-2-enoyl-ACP => NAD + 4-methyl-hexanoyl-ACP in the cytosol. 4-methyl-trans-hex-2-enoyl-ACP:NAD+ oxidoreductase (A-specific) (EC 1.3.1.0), encoded by unknown gene.
- H+ + Malonyl-acyl-carrierprotein- + 4-methyl-hexanoyl-ACP => ACP + CO2 + 6-methyl-3-oxo-octanoyl-ACP in the cytosol. 4-methyl-hexanoyl-ACP:malonyl-[acyl-carrier-protein] C-acyltransferase (decarboxylating) (EC 2.3.1.0), no gene assigned.
- H+ + NADPH + 6-methyl-3-oxo-octanoyl-ACP <=> NADP + 6-methyl-3-hydroxy-octanoyl-ACP in the cytosol. 6-methyl-3-oxo-octanoyl-ACP:NADP+ oxidoreductase (EC 1.1.1.0), no gene assigned.
- 6-methyl-3-hydroxy-octanoyl-ACP <=> H2O + 6-methyl-trans-oct-2-enoyl-ACP in the cytosol. 6-methyl-3-hydroxy-octanoyl-ACP hydro-lyase (EC 4.2.1.0), no gene assigned.
- H+ + NADPH + 6-methyl-trans-oct-2-enoyl-ACP => NADP + 6-methyl-octanoyl-ACP in the cytosol. 6-methyl-trans-oct-2-enoyl-ACP:NADP+ oxidoreductase (A-specific) (EC 1.3.1.0), encoded by unknown gene.
- H+ + Malonyl-acyl-carrierprotein- + 6-methyl-octanoyl-ACP => ACP + CO2 + 8-methyl-3-oxo-decanoyl-ACP in the cytosol. 6-methyl-octanoyl-ACP:malonyl-[acyl-carrier-protein] C-acyltransferase (decarboxylating) (EC 2.3.1.0), no gene assigned.
- H+ + NADPH + 8-methyl-3-oxo-decanoyl-ACP <=> NADP + 8-methyl-3-hydroxy-decanoyl-ACP in the cytosol. 8-methyl-3-oxo-decanoyl-ACP:NADP+ oxidoreductase (EC 1.1.1.0), no gene assigned.
- 8-methyl-3-hydroxy-decanoyl-ACP <=> H2O + 8-methyl-trans-dec-2-enoyl-ACP in the cytosol. 8-methyl-3-hydroxy-decanoyl-ACP hydro-lyase (EC 4.2.1.0), no gene assigned.
- H+ + NADPH + 8-methyl-trans-dec-2-enoyl-ACP => NADP + 8-methyl-decanoyl-ACP in the cytosol. 8-methyl-trans-dec-2-enoyl-ACP:NADP+ oxidoreductase (A-specific) (EC 1.3.1.0), encoded by unknown gene.
- H+ + Malonyl-acyl-carrierprotein- + 8-methyl-decanoyl-ACP => ACP + CO2 + 10-methyl-3-oxo-dodecanoyl-ACP in the cytosol. 8-methyl-decanoyl-ACP:malonyl-[acyl-carrier-protein] C-acyltransferase (decarboxylating) (EC 2.3.1.0), no gene assigned.
- H+ + NADPH + 10-methyl-3-oxo-dodecanoyl-ACP <=> NADP + 10-methyl-3-hydroxy-dodecanoyl-ACP in the cytosol. 10-methyl-3-oxo-dodecanoyl-ACP:NADP+ oxidoreductase (EC 1.1.1.0), no gene assigned.
- 10-methyl-3-hydroxy-dodecanoyl-ACP <=> H2O + 10-methyl-trans-dodec-2-enoyl-ACP in the cytosol. 10-methyl-3-hydroxy-dodecanoyl-ACP hydro-lyase (EC 4.2.1.0), no gene assigned.
- H+ + NADH + 10-methyl-trans-dodec-2-enoyl-ACP => NAD + 10-methyl-dodecanoyl-ACP in the cytosol. 10-methyl-trans-dodec-2-enoyl-ACP:NAD+ oxidoreductase (A-specific) (EC 1.3.1.0), encoded by unknown gene.
- H+ + Malonyl-acyl-carrierprotein- + 10-methyl-dodecanoyl-ACP => ACP + CO2 + 12-methyl-3-oxo-tetra-decanoyl-ACP in the cytosol. 10-methyl-dodecanoyl-ACP:malonyl-[acyl-carrier-protein] C-acyltransferase (decarboxylating) (EC 2.3.1.0), no gene assigned.
- H+ + NADPH + 12-methyl-3-oxo-tetra-decanoyl-ACP <=> NADP + 12-methyl-3-hydroxy-tetra-decanoyl-ACP in the cytosol. 12-methyl-3-oxo-tetra-decanoyl-ACP:NADP+ oxidoreductase (EC 1.1.1.0), no gene assigned.
- 12-methyl-3-hydroxy-tetra-decanoyl-ACP <=> H2O + 12-methyl-trans-tetra-dec-2-enoyl-ACP in the cytosol. 12-methyl-3-hydroxy-tetra-decanoyl-ACP hydro-lyase (EC 4.2.1.0), no gene assigned.
- H+ + NADPH + 12-methyl-trans-tetra-dec-2-enoyl-ACP => NADP + 12-methyl-tetra-decanoyl-ACP in the cytosol. 12-methyl-trans-tetra-dec-2-enoyl-ACP:NADP+ oxidoreductase (A-specific) (EC 1.3.1.0), encoded by unknown gene.
- H+ + Malonyl-acyl-carrierprotein- + 12-methyl-tetra-decanoyl-ACP => ACP + CO2 + 14-methyl-3-oxo-hexa-decanoyl-ACP in the cytosol. 12-methyl-tetra-decanoyl-ACP:malonyl-[acyl-carrier-protein] C-acyltransferase (decarboxylating) (EC 2.3.1.0), no gene assigned.
- H+ + NADPH + 14-methyl-3-oxo-hexa-decanoyl-ACP <=> NADP + 14-methyl-3-hydroxy-hexa-decanoyl-ACP in the cytosol. 14-methyl-3-oxo-hexa-decanoyl-ACP:NADP+ oxidoreductase (EC 1.1.1.0), no gene assigned.
- 14-methyl-3-hydroxy-hexa-decanoyl-ACP <=> H2O + 14-methyl-trans-hexa-dec-2-enoyl-ACP in the cytosol. 14-methyl-3-hydroxy-hexa-decanoyl-ACP hydro-lyase (EC 4.2.1.0), no gene assigned.
- H+ + NADPH + 14-methyl-trans-hexa-dec-2-enoyl-ACP => NADP + 14-methyl-hexa-decanoyl-ACP in the cytosol. 14-methyl-trans-hexa-dec-2-enoyl-ACP:NADP+ oxidoreductase (A-specific) (EC 1.3.1.0), encoded by unknown gene.
- H+ + NADPH + 5-methyl-3-oxo-hexanoyl-ACP <=> NADP + 5-methyl-3-hydroxy-hexanoyl-ACP in the cytosol. 5-methyl-3-oxo-hexanoyl-ACP:NADP+ oxidoreductase (EC 1.1.1.0), no gene assigned.
- 5-methyl-3-hydroxy-hexanoyl-ACP <=> H2O + 5-methyl-trans-hex-2-enoyl-ACP in the cytosol. 5-methyl-3-hydroxy-hexanoyl-ACP hydro-lyase (EC 4.2.1.0), no gene assigned.
- H+ + NADH + 5-methyl-trans-hex-2-enoyl-ACP => NAD + 5-methyl-hexanoyl-ACP in the cytosol. 5-methyl-trans-hex-2-enoyl-ACP:NAD+ oxidoreductase (A-specific) (EC 1.3.1.0), encoded by unknown gene.
- H+ + Malonyl-acyl-carrierprotein- + 5-methyl-hexanoyl-ACP => ACP + CO2 + 7-methyl-3-oxo-octanoyl-ACP in the cytosol. 5-methyl-hexanoyl-ACP:malonyl-[acyl-carrier-protein] C-acyltransferase (decarboxylating) (EC 2.3.1.0), no gene assigned.
- H+ + NADPH + 7-methyl-3-oxo-octanoyl-ACP <=> NADP + 7-methyl-3-hydroxy-octanoyl-ACP in the cytosol. 7-methyl-3-oxo-octanoyl-ACP:NADP+ oxidoreductase (EC 1.1.1.0), no gene assigned.
- 7-methyl-3-hydroxy-octanoyl-ACP <=> H2O + 7-methyl-trans-oct-2-enoyl-ACP in the cytosol. 7-methyl-3-hydroxy-octanoyl-ACP hydro-lyase (EC 4.2.1.0), no gene assigned.
- H+ + NADH + 7-methyl-trans-oct-2-enoyl-ACP => NAD + 7-methyl-octanoyl-ACP in the cytosol. 7-methyl-trans-oct-2-enoyl-ACP:NAD+ oxidoreductase (A-specific) (EC 1.3.1.0), encoded by unknown gene.